# Metabolic pathways - Campylobacter porcelli (part 3 of 5)
KEGG pathway camy01100
Organism: Campylobacter porcelli (Prokaryotes > Bacteria > Campylobacterota > Campylobacter)
Projected from a reference pathway through KEGG orthologs, so not all of it need apply to this organism.

[De novo purine biosynthesis, PRPP + glutamine => IMP (module M00048, partly present)]
(3) 5'-Phosphoribosylglycinamide <=> 5'-Phosphoribosyl-N-formylglycinamide. 10-Formyltetrahydrofolate + 5'-Phosphoribosylglycinamide <=> Tetrahydrofolate + 5'-Phosphoribosyl-N-formylglycinamide (R04325, EC 2.1.2.2). Catalysed by phosphoribosylglycinamide formyltransferase 1: purN (CSUIS_0129).
(4) 5'-Phosphoribosyl-N-formylglycinamide <=> 2-(Formamido)-N1-(5'-phosphoribosyl)acetamidine. ATP + 5'-Phosphoribosyl-N-formylglycinamide + L-Glutamine + H2O <=> ADP + Orthophosphate + 2-(Formamido)-N1-(5'-phosphoribosyl)acetamidine + L-Glutamate (R04463, EC 6.3.5.3). Catalysed by phosphoribosylformylglycinamidine synthase subunit PurS: purS (CSUIS_0914); phosphoribosylformylglycinamidine synthase subunit PurQ / glutaminase: purQ (CSUIS_0915); phosphoribosylformylglycinamidine synthase subunit PurL: purL (CSUIS_0309).
(5) 2-(Formamido)-N1-(5'-phosphoribosyl)acetamidine <=> Aminoimidazole ribotide. ATP + 2-(Formamido)-N1-(5'-phosphoribosyl)acetamidine <=> ADP + Orthophosphate + Aminoimidazole ribotide (R04208, EC 6.3.3.1). Catalysed by phosphoribosylformylglycinamidine cyclo-ligase: purM (CSUIS_0030).
(6) Aminoimidazole ribotide <=> 5-Carboxyamino-1-(5-phospho-D-ribosyl)imidazole. Reaction R07404. No gene is listed for this step.
(7) 5-Carboxyamino-1-(5-phospho-D-ribosyl)imidazole <=> 1-(5-Phospho-D-ribosyl)-5-amino-4-imidazolecarboxylate (R07405, EC 5.4.99.18). Catalysed by 5-(carboxyamino)imidazole ribonucleotide mutase: purE (CSUIS_0885).
(8) 1-(5-Phospho-D-ribosyl)-5-amino-4-imidazolecarboxylate <=> 1-(5'-Phosphoribosyl)-5-amino-4-(N-succinocarboxamide)-imidazole. ATP + 1-(5-Phospho-D-ribosyl)-5-amino-4-imidazolecarboxylate + L-Aspartate <=> ADP + Orthophosphate + 1-(5'-Phosphoribosyl)-5-amino-4-(N-succinocarboxamide)-imidazole (R04591, EC 6.3.2.6). Catalysed by phosphoribosylaminoimidazole-succinocarboxamide synthase: purC (CSUIS_0913).
(9) 1-(5'-Phosphoribosyl)-5-amino-4-(N-succinocarboxamide)-imidazole <=> 1-(5'-Phosphoribosyl)-5-amino-4-imidazolecarboxamide. 1-(5'-Phosphoribosyl)-5-amino-4-(N-succinocarboxamide)-imidazole <=> Fumarate + 1-(5'-Phosphoribosyl)-5-amino-4-imidazolecarboxamide (R04559, EC 4.3.2.2). Catalysed by adenylosuccinate lyase: purB.
(10) 1-(5'-Phosphoribosyl)-5-amino-4-imidazolecarboxamide <=> 1-(5'-Phosphoribosyl)-5-formamido-4-imidazolecarboxamide. 10-Formyltetrahydrofolate + 1-(5'-Phosphoribosyl)-5-amino-4-imidazolecarboxamide <=> Tetrahydrofolate + 1-(5'-Phosphoribosyl)-5-formamido-4-imidazolecarboxamide (R04560, EC 2.1.2.3). Catalysed by phosphoribosylaminoimidazolecarboxamide formyltransferase / IMP cyclohydrolase: purH (CSUIS_0311).
(11) 1-(5'-Phosphoribosyl)-5-formamido-4-imidazolecarboxamide <=> IMP. IMP + H2O <=> 1-(5'-Phosphoribosyl)-5-formamido-4-imidazolecarboxamide (R01127, EC 3.5.4.10). Catalysed by phosphoribosylaminoimidazolecarboxamide formyltransferase / IMP cyclohydrolase: purH.

[Reductive citrate cycle (Arnon-Buchanan cycle) (module M00173, partly present)]
(1) Acetyl-CoA <=> Pyruvate. 2 Reduced ferredoxin + Acetyl-CoA + CO2 + 2 H+ <=> 2 Oxidized ferredoxin + Pyruvate + CoA (R01196, EC 1.2.7.1, 1.2.7.11). Catalysed by 2-oxoglutarate/2-oxoacid ferredoxin oxidoreductase subunit alpha: oorA; 2-oxoglutarate/2-oxoacid ferredoxin oxidoreductase subunit beta: oorB; pyruvate-ferredoxin/flavodoxin oxidoreductase: por (CSUIS_0425). Alternatively: Pyruvate + CoA + Oxidized flavodoxin <=> Acetyl-CoA + CO2 + Reduced flavodoxin (R10866, EC 1.2.8.1). Catalysed by pyruvate-ferredoxin/flavodoxin oxidoreductase: por.
(2) Pyruvate <=> Phosphoenolpyruvate. Reaction R00199 or R00206. No gene is listed for this step.
(3) Phosphoenolpyruvate <=> Oxaloacetate. Reaction R00345. No gene is listed for this step.
* Alternative to steps 2-3: Pyruvate <=> Oxaloacetate. ATP + Pyruvate + HCO3- <=> ADP + Orthophosphate + Oxaloacetate (R00344, EC 6.4.1.1). Catalysed by pyruvate carboxylase subunit A: pycA (CSUIS_1114); pyruvate carboxylase subunit B: pycB (CSUIS_0506).
(4) Oxaloacetate <=> (S)-Malate. Reaction R00342 (mdh), as in step 10 of module M00009.
(5) (S)-Malate <=> Fumarate. Reaction R01082 (fumC), as in step 9 of module M00009.
(6) Fumarate <=> Succinate. Reaction R02164 (frdA, frdB, frdC), as in step 8 of module M00009.
(7) Succinate <=> Succinyl-CoA. Reaction R00405. No gene is listed for this step.
(8) Succinyl-CoA <=> 2-Oxoglutarate. Reaction R01197 (oorA, oorB, oorD, oorC), as in the alternative to steps 4-5 of module M00009.
(9) 2-Oxoglutarate <=> Isocitrate. Reaction R00267 (icd), as in step 3 of module M00010.
(10) Isocitrate <=> cis-Aconitate. Reaction R01900 (acnB), as in step 2 of module M00010.
(11) cis-Aconitate <=> Citrate. Reaction R01325 (acnB), as in step 2 of module M00010.
(12) Citrate <=> (3S)-Citryl-CoA. Reaction R01322. No gene is listed for this step.
(13) (3S)-Citryl-CoA <=> Oxaloacetate + Acetyl-CoA. Reaction R00354. No gene is listed for this step.

[Tetrahydrofolate biosynthesis, GTP => THF (module M00126, partly present)]
(1) GTP <=> Formamidopyrimidine nucleoside triphosphate. Reaction R00428 (folE, CSUIS_0882), as in step 1 of module M00988.
(2) Formamidopyrimidine nucleoside triphosphate <=> 2,5-Diaminopyrimidine nucleoside triphosphate. Reaction R05046 (folE, CSUIS_0882), as in step 2 of module M00988.
(3) 2,5-Diaminopyrimidine nucleoside triphosphate <=> 2,5-Diamino-6-(5'-triphosphoryl-3',4'-trihydroxy-2'-oxopentyl)-amino-4-oxopyrimidine. Reaction R05048 (folE, CSUIS_0882), as in step 3 of module M00988.
(4) 2,5-Diamino-6-(5'-triphosphoryl-3',4'-trihydroxy-2'-oxopentyl)-amino-4-oxopyrimidine <=> 7,8-Dihydroneopterin 3'-triphosphate. Reaction R04639 (folE, CSUIS_0882), as in step 4 of module M00988.
(5) 7,8-Dihydroneopterin 3'-triphosphate <=> Dihydroneopterin phosphate. Reaction R04638. No gene is listed for this step.
(6) Dihydroneopterin phosphate <=> 7,8-Dihydroneopterin. Reaction R04621. No gene is listed for this step.
(7) 7,8-Dihydroneopterin <=> 6-(Hydroxymethyl)-7,8-dihydropterin. 7,8-Dihydroneopterin <=> Glycolaldehyde + 6-(Hydroxymethyl)-7,8-dihydropterin (R03504, EC 4.1.2.25). Catalysed by 7,8-dihydroneopterin aldolase/epimerase/oxygenase: folB (CSUIS_1406).
(8) 6-(Hydroxymethyl)-7,8-dihydropterin <=> 6-Hydroxymethyl-7,8-dihydropterin diphosphate. ATP + 6-(Hydroxymethyl)-7,8-dihydropterin <=> AMP + 6-Hydroxymethyl-7,8-dihydropterin diphosphate (R03503, EC 2.7.6.3). Catalysed by 2-amino-4-hydroxy-6-hydroxymethyldihydropteridine diphosphokinase: folK (CSUIS_1380).
(9) From the product of step 7: 6-(Hydroxymethyl)-7,8-dihydropterin <=> Dihydropteroate. 6-(Hydroxymethyl)-7,8-dihydropterin + 4-Aminobenzoate <=> Dihydropteroate + H2O (R03066, EC 2.5.1.15). Catalysed by dihydropteroate synthase: folP (CSUIS_0925).
(10) From the product of step 8: 6-Hydroxymethyl-7,8-dihydropterin diphosphate <=> Dihydropteroate. 6-Hydroxymethyl-7,8-dihydropterin diphosphate + 4-Aminobenzoate <=> Diphosphate + Dihydropteroate (R03067, EC 2.5.1.15). Catalysed by dihydropteroate synthase: folP.
(11) Dihydropteroate <=> Dihydrofolate. ATP + Dihydropteroate + L-Glutamate <=> ADP + Orthophosphate + Dihydrofolate (R02237, EC 6.3.2.12, 6.3.2.17). Catalysed by dihydrofolate synthase / folylpolyglutamate synthase: folC (CSUIS_0641).
(12) Dihydrofolate <=> Tetrahydrofolate. Reaction R00936 or R00939. No gene is listed for this step.

[KDO2-lipid A biosynthesis, Raetz pathway, LpxL-LpxM type (module M00060, partly present)]
(1) UDP-N-acetyl-alpha-D-glucosamine <=> UDP-3-O-(3-hydroxytetradecanoyl)-N-acetylglucosamine. (3R)-3-Hydroxytetradecanoyl-[acyl-carrier protein] + UDP-N-acetyl-alpha-D-glucosamine <=> Acyl-carrier protein + UDP-3-O-(3-hydroxytetradecanoyl)-N-acetylglucosamine (R04567, EC 2.3.1.129). Catalysed by UDP-N-acetylglucosamine acyltransferase: lpxA (CSUIS_0224).
(2) UDP-3-O-(3-hydroxytetradecanoyl)-N-acetylglucosamine <=> UDP-3-O-(3-hydroxytetradecanoyl)-D-glucosamine. UDP-3-O-(3-hydroxytetradecanoyl)-N-acetylglucosamine + H2O <=> UDP-3-O-(3-hydroxytetradecanoyl)-D-glucosamine + Acetate (R04587, EC 3.5.1.108). Catalysed by UDP-3-O-[3-hydroxymyristoyl] N-acetylglucosamine deacetylase: lpxC (CSUIS_1399).
(3) UDP-3-O-(3-hydroxytetradecanoyl)-D-glucosamine <=> UDP-2,3-bis(3-hydroxytetradecanoyl)glucosamine. UDP-3-O-(3-hydroxytetradecanoyl)-D-glucosamine + (3R)-3-Hydroxytetradecanoyl-[acyl-carrier protein] <=> UDP-2,3-bis(3-hydroxytetradecanoyl)glucosamine + Acyl-carrier protein (R04550, EC 2.3.1.191). Catalysed by UDP-3-O-[3-hydroxymyristoyl] glucosamine N-acyltransferase: lpxD (CSUIS_0865).
(4) UDP-2,3-bis(3-hydroxytetradecanoyl)glucosamine <=> Lipid X. UDP-2,3-bis(3-hydroxytetradecanoyl)glucosamine + H2O <=> UMP + Lipid X (R04549, EC 3.6.1.54). Catalysed by UDP-2,3-diacylglucosamine hydrolase: lpxH (CSUIS_0237).
(5) UDP-2,3-bis(3-hydroxytetradecanoyl)glucosamine + Lipid X <=> Lipid A disaccharide. UDP-2,3-bis(3-hydroxytetradecanoyl)glucosamine + Lipid X <=> UDP + Lipid A disaccharide (R04606, EC 2.4.1.182). Catalysed by lipid-A-disaccharide synthase: lpxB (CSUIS_0234).
(6) Lipid A disaccharide <=> 2,3,2'3'-Tetrakis(3-hydroxytetradecanoyl)-D-glucosaminyl-1,6-beta-D-glucosamine 1,4'-bisphosphate. ATP + Lipid A disaccharide <=> ADP + 2,3,2'3'-Tetrakis(3-hydroxytetradecanoyl)-D-glucosaminyl-1,6-beta-D-glucosamine 1,4'-bisphosphate (R04657, EC 2.7.1.130). Catalysed by tetraacyldisaccharide 4'-kinase: lpxK (CSUIS_0807).
(7) 2,3,2'3'-Tetrakis(3-hydroxytetradecanoyl)-D-glucosaminyl-1,6-beta-D-glucosamine 1,4'-bisphosphate <=> 3-Deoxy-D-manno-octulosonyl-lipid IV(A). 2,3,2'3'-Tetrakis(3-hydroxytetradecanoyl)-D-glucosaminyl-1,6-beta-D-glucosamine 1,4'-bisphosphate + CMP-3-deoxy-D-manno-octulosonate <=> 3-Deoxy-D-manno-octulosonyl-lipid IV(A) + CMP (R04658, EC 2.4.99.12). Catalysed by 3-deoxy-D-manno-octulosonic-acid transferase: kdtA (CSUIS_0880).
(8) 3-Deoxy-D-manno-octulosonyl-lipid IV(A) <=> KDO2-lipid IVA. 3-Deoxy-D-manno-octulosonyl-lipid IV(A) + CMP-3-deoxy-D-manno-octulosonate <=> KDO2-lipid IVA + CMP (R05074, EC 2.4.99.13). Catalysed by 3-deoxy-D-manno-octulosonic-acid transferase: kdtA.
(9) KDO2-lipid IVA <=> Lauroyl-KDO2-lipid IV(A). Dodecanoyl-[acyl-carrier protein] + KDO2-lipid IVA <=> Lauroyl-KDO2-lipid IV(A) + Acyl-carrier protein (R05146, EC 2.3.1.241). Catalysed by Kdo2-lipid IVA lauroyltransferase/acyltransferase: waaM (CSUIS_1221).
(10) Lauroyl-KDO2-lipid IV(A) <=> KDO2-lipid A. Reaction R05075. No gene is listed for this step.

[Riboflavin biosynthesis, plants and bacteria, GTP => riboflavin/FMN/FAD (module M00125, partly present)]
(1) GTP <=> 2,5-Diamino-6-(5-phospho-D-ribosylamino)pyrimidin-4(3H)-one. GTP + 4 H2O <=> Formate + 2,5-Diamino-6-(5-phospho-D-ribosylamino)pyrimidin-4(3H)-one + 2 Orthophosphate (R00425, EC 3.5.4.25). Catalysed by GTP cyclohydrolase II: ribA (CSUIS_0020); 3,4-dihydroxy 2-butanone 4-phosphate synthase / GTP cyclohydrolase II: ribAB (CSUIS_0845).
(2) 2,5-Diamino-6-(5-phospho-D-ribosylamino)pyrimidin-4(3H)-one <=> 5-Amino-6-(5'-phosphoribosylamino)uracil. 2,5-Diamino-6-(5-phospho-D-ribosylamino)pyrimidin-4(3H)-one + H2O <=> 5-Amino-6-(5'-phosphoribosylamino)uracil + Ammonia (R03459, EC 3.5.4.26). Catalysed by diaminohydroxyphosphoribosylaminopyrimidine deaminase / 5-amino-6-(5-phosphoribosylamino)uracil reductase: ribD (CSUIS_1392).
(3) 5-Amino-6-(5'-phosphoribosylamino)uracil <=> 5-Amino-6-(5'-phospho-D-ribitylamino)uracil. 5-Amino-6-(5'-phospho-D-ribitylamino)uracil + NADP+ <=> 5-Amino-6-(5'-phosphoribosylamino)uracil + NADPH + H+ (R03458, EC 1.1.1.193). Catalysed by diaminohydroxyphosphoribosylaminopyrimidine deaminase / 5-amino-6-(5-phosphoribosylamino)uracil reductase: ribD.
(4) 5-Amino-6-(5'-phospho-D-ribitylamino)uracil <=> 5-Amino-6-(1-D-ribitylamino)uracil. Reaction R07280. No gene is listed for this step.
(5) New starting compound: D-Ribulose 5-phosphate <=> L-3,4-Dihydroxybutan-2-one 4-phosphate. D-Ribulose 5-phosphate <=> L-3,4-Dihydroxybutan-2-one 4-phosphate + Formate (R07281, EC 4.1.99.12). Catalysed by 3,4-dihydroxy 2-butanone 4-phosphate synthase / GTP cyclohydrolase II: ribAB.
(6) 5-Amino-6-(1-D-ribitylamino)uracil + L-3,4-Dihydroxybutan-2-one 4-phosphate <=> 6,7-Dimethyl-8-(D-ribityl)lumazine. 5-Amino-6-(1-D-ribitylamino)uracil + L-3,4-Dihydroxybutan-2-one 4-phosphate <=> 6,7-Dimethyl-8-(D-ribityl)lumazine + 2 H2O + Orthophosphate (R04457, EC 2.5.1.78). Catalysed by 6,7-dimethyl-8-ribityllumazine synthase: ribH (CSUIS_0431).
(7) 6,7-Dimethyl-8-(D-ribityl)lumazine <=> Riboflavin. 2 6,7-Dimethyl-8-(D-ribityl)lumazine <=> Riboflavin + 5-Amino-6-(1-D-ribitylamino)uracil (R00066, EC 2.5.1.9). Catalysed by riboflavin synthase: ribE (CSUIS_0209).
(8) Riboflavin <=> FMN. ATP + Riboflavin <=> ADP + FMN (R00549, EC 2.7.1.26). Catalysed by riboflavin kinase / FMN adenylyltransferase: ribF (CSUIS_0922).
(9) FMN <=> FAD. ATP + FMN <=> Diphosphate + FAD (R00161, EC 2.7.7.2). Catalysed by riboflavin kinase / FMN adenylyltransferase: ribF.

[Glycolysis (Embden-Meyerhof pathway), glucose => pyruvate (module M00001, partly present)]
(1) alpha-D-Glucose <=> alpha-D-Glucose 6-phosphate. Reaction R01786 or R02189 or R09085. No gene is listed for this step.
(2) alpha-D-Glucose 6-phosphate <=> D-Fructose 6-phosphate (R13199, EC 5.3.1.9). Catalysed by glucose-6-phosphate isomerase: pgi (CSUIS_1053).
(3) D-Fructose 6-phosphate <=> D-Fructose 1,6-bisphosphate. Reaction R00756 or R05805. No gene is listed for this step.
(4) D-Fructose 1,6-bisphosphate <=> Glycerone phosphate + D-Glyceraldehyde 3-phosphate. Reaction R01068 (fbaA), as in step 7 of module M00003.
(5) Glycerone phosphate <=> D-Glyceraldehyde 3-phosphate. Reaction R01015 (tpiA), as in step 6 of module M00003.
(6) D-Glyceraldehyde 3-phosphate <=> 3-Phospho-D-glyceroyl phosphate. Reaction R01061 (gapA), as in step 5 of module M00003.
(7) 3-Phospho-D-glyceroyl phosphate <=> 3-Phospho-D-glycerate. Reaction R01512 (pgk), as in step 4 of module M00003.
(8) 3-Phospho-D-glycerate <=> 2-Phospho-D-glycerate. Reaction R01518 (pgm), as in step 3 of module M00003.
(9) 2-Phospho-D-glycerate <=> Phosphoenolpyruvate. Reaction R00658 (eno), as in step 2 of module M00003.
(10) Phosphoenolpyruvate <=> Pyruvate. ATP + Pyruvate <=> ADP + Phosphoenolpyruvate (R00200, EC 2.7.1.40). Catalysed by pyruvate kinase: pykF (CSUIS_0331).

[C5 isoprenoid biosynthesis, non-mevalonate pathway (module M00096, partly present)]
(1) D-Glyceraldehyde 3-phosphate + Pyruvate <=> 1-Deoxy-D-xylulose 5-phosphate. Pyruvate + D-Glyceraldehyde 3-phosphate <=> 1-Deoxy-D-xylulose 5-phosphate + CO2 (R05636, EC 2.2.1.7). Catalysed by 1-deoxy-D-xylulose-5-phosphate synthase: dxs (CSUIS_0187).
(2) 1-Deoxy-D-xylulose 5-phosphate <=> 2-C-Methyl-D-erythritol 4-phosphate. 2-C-Methyl-D-erythritol 4-phosphate + NADP+ <=> 1-Deoxy-D-xylulose 5-phosphate + NADPH + H+ (R05688, EC 1.1.1.267). Catalysed by 1-deoxy-D-xylulose-5-phosphate reductoisomerase: dxr (CSUIS_1431).
(3) 2-C-Methyl-D-erythritol 4-phosphate <=> 4-(Cytidine 5'-diphospho)-2-C-methyl-D-erythritol. 2-C-Methyl-D-erythritol 4-phosphate + CTP <=> 4-(Cytidine 5'-diphospho)-2-C-methyl-D-erythritol + Diphosphate (R05633, EC 2.7.7.60). Catalysed by 2-C-methyl-D-erythritol 4-phosphate cytidylyltransferase / 2-C-methyl-D-erythritol 2,4-cyclodiphosphate synthase: ispDF (CSUIS_1641).
(4) 4-(Cytidine 5'-diphospho)-2-C-methyl-D-erythritol <=> 2-Phospho-4-(cytidine 5'-diphospho)-2-C-methyl-D-erythritol. 4-(Cytidine 5'-diphospho)-2-C-methyl-D-erythritol + ATP <=> 2-Phospho-4-(cytidine 5'-diphospho)-2-C-methyl-D-erythritol + ADP (R05634, EC 2.7.1.148). Catalysed by 4-diphosphocytidyl-2-C-methyl-D-erythritol kinase: ispE (CSUIS_0850).
(5) 2-Phospho-4-(cytidine 5'-diphospho)-2-C-methyl-D-erythritol <=> 2-C-Methyl-D-erythritol 2,4-cyclodiphosphate. 2-Phospho-4-(cytidine 5'-diphospho)-2-C-methyl-D-erythritol <=> 2-C-Methyl-D-erythritol 2,4-cyclodiphosphate + CMP (R05637, EC 4.6.1.12). Catalysed by 2-C-methyl-D-erythritol 4-phosphate cytidylyltransferase / 2-C-methyl-D-erythritol 2,4-cyclodiphosphate synthase: ispDF.
(6) 2-C-Methyl-D-erythritol 2,4-cyclodiphosphate <=> 1-Hydroxy-2-methyl-2-butenyl 4-diphosphate. 2-C-Methyl-D-erythritol 2,4-cyclodiphosphate + 2 Reduced ferredoxin <=> 1-Hydroxy-2-methyl-2-butenyl 4-diphosphate + H2O + 2 Oxidized ferredoxin (R08689, EC 1.17.7.1). Catalysed by (E)-4-hydroxy-3-methylbut-2-enyl-diphosphate synthase: ispG (CSUIS_1091). Alternatively: 1-Hydroxy-2-methyl-2-butenyl 4-diphosphate + H2O + Oxidized flavodoxin <=> 2-C-Methyl-D-erythritol 2,4-cyclodiphosphate + Reduced flavodoxin (R10859, EC 1.17.7.3). Catalysed by (E)-4-hydroxy-3-methylbut-2-enyl-diphosphate synthase: ispG.
(7) 1-Hydroxy-2-methyl-2-butenyl 4-diphosphate <=> Isopentenyl diphosphate. 1-Hydroxy-2-methyl-2-butenyl 4-diphosphate + 2 Reduced ferredoxin + 2 H+ <=> Isopentenyl diphosphate + 2 Oxidized ferredoxin + H2O (R05884, EC 1.17.7.4). Catalysed by 4-hydroxy-3-methylbut-2-en-1-yl diphosphate reductase: ispH (CSUIS_0693).
(8) Isopentenyl diphosphate <=> Dimethylallyl diphosphate. Reaction R01123. No gene is listed for this step.

[Methylcitrate cycle (module M00982, partly present)]
(1) Oxaloacetate + Propanoyl-CoA <=> 2-Methylcitrate. 2-Methylcitrate + CoA <=> Propanoyl-CoA + Oxaloacetate + H2O (R00931, EC 2.3.3.5). Catalysed by 2-methylcitrate synthase: prpC.
(2) 2-Methylcitrate <=> 2-Methyl-trans-aconitate. Reaction R11263. No gene is listed for this step.
(3) 2-Methyl-trans-aconitate <=> (Z)-But-2-ene-1,2,3-tricarboxylate. Reaction R11264. No gene is listed for this step.
* Alternative to steps 2-3: 2-Methylcitrate <=> (Z)-But-2-ene-1,2,3-tricarboxylate. 2-Methylcitrate <=> (Z)-But-2-ene-1,2,3-tricarboxylate + H2O (R04424, EC 4.2.1.79). Catalysed by 2-methylcitrate dehydratase: prpD (CSUIS_0486).
(4) (Z)-But-2-ene-1,2,3-tricarboxylate <=> (2S,3R)-3-Hydroxybutane-1,2,3-tricarboxylate. (2S,3R)-3-Hydroxybutane-1,2,3-tricarboxylate <=> (Z)-But-2-ene-1,2,3-tricarboxylate + H2O (R04425, EC 4.2.1.99). Catalysed by aconitate hydratase 2 / 2-methylisocitrate dehydratase: acnB.
(5) (2S,3R)-3-Hydroxybutane-1,2,3-tricarboxylate <=> Succinate. (2S,3R)-3-Hydroxybutane-1,2,3-tricarboxylate <=> Pyruvate + Succinate (R00409, EC 4.1.3.30). Catalysed by methylisocitrate lyase: prpB (CSUIS_0488).
(6) Succinate <=> Fumarate. Reaction R02164 (frdA, frdB, frdC), as in step 8 of module M00009.
(7) Fumarate <=> (S)-Malate. Reaction R01082 (fumC), as in step 9 of module M00009.
(8) (S)-Malate <=> Oxaloacetate. Reaction R00342 (mdh), as in step 10 of module M00009. Alternatively: Reaction R00361 (mqo), as in step 10 of module M00009.

[Thiamine biosynthesis, prokaryotes, AIR (+ DXP/tyrosine) => TMP/TPP (module M00127, partly present)]
(1) Sulfur-carrier protein <=> Adenylyl-[sulfur-carrier protein]. Sulfur-carrier protein + ATP <=> Adenylyl-[sulfur-carrier protein] + Diphosphate (R07459, EC 2.7.7.73). Catalysed by sulfur carrier protein ThiS adenylyltransferase: thiF (CSUIS_1035).
(2) Adenylyl-[sulfur-carrier protein] <=> Thiocarboxy-[sulfur-carrier protein]. Reaction R07461. No gene is listed for this step.
(3) New starting compound: L-Tyrosine <=> Iminoglycine. L-Tyrosine + S-Adenosyl-L-methionine + Reduced acceptor <=> Iminoglycine + 4-Cresol + 5'-Deoxyadenosine + L-Methionine + Acceptor (R10246, EC 4.1.99.19). Catalysed by 2-iminoacetate synthase: thiH (CSUIS_1037).
(4) 1-Deoxy-D-xylulose 5-phosphate + Iminoglycine + Thiocarboxy-[sulfur-carrier protein] <=> 2-[(2R,5Z)-2-Carboxy-4-methylthiazol-5(2H)-ylidene]ethyl phosphate. 1-Deoxy-D-xylulose 5-phosphate + Iminoglycine + Thiocarboxy-[sulfur-carrier protein] <=> 2-[(2R,5Z)-2-Carboxy-4-methylthiazol-5(2H)-ylidene]ethyl phosphate + Sulfur-carrier protein + 2 H2O (R10247, EC 2.8.1.10). Catalysed by thiazole synthase: thiG (CSUIS_1036).
(5) 2-[(2R,5Z)-2-Carboxy-4-methylthiazol-5(2H)-ylidene]ethyl phosphate <=> 2-(2-Carboxy-4-methylthiazol-5-yl)ethyl phosphate. Reaction R09977. No gene is listed for this step.
(6) New starting compound: Aminoimidazole ribotide <=> 4-Amino-2-methyl-5-(phosphooxymethyl)pyrimidine. Aminoimidazole ribotide + S-Adenosyl-L-methionine <=> 4-Amino-2-methyl-5-(phosphooxymethyl)pyrimidine + 5'-Deoxyadenosine + L-Methionine + Formate + CO (R03472, EC 4.1.99.17). Catalysed by phosphomethylpyrimidine synthase: thiC (CSUIS_1642).
(7) 4-Amino-2-methyl-5-(phosphooxymethyl)pyrimidine <=> 4-Amino-5-hydroxymethyl-2-methylpyrimidine diphosphate. ATP + 4-Amino-2-methyl-5-(phosphooxymethyl)pyrimidine <=> ADP + 4-Amino-5-hydroxymethyl-2-methylpyrimidine diphosphate (R04509, EC 2.7.4.7). Catalysed by hydroxymethylpyrimidine/phosphomethylpyrimidine kinase: thiD (CSUIS_1188).
(8) 4-Amino-5-hydroxymethyl-2-methylpyrimidine diphosphate + 2-(2-Carboxy-4-methylthiazol-5-yl)ethyl phosphate <=> Thiamin monophosphate. 4-Amino-5-hydroxymethyl-2-methylpyrimidine diphosphate + 2-(2-Carboxy-4-methylthiazol-5-yl)ethyl phosphate <=> Thiamin monophosphate + Diphosphate + CO2 (R10712, EC 2.5.1.3). Catalysed by thiamine-phosphate pyrophosphorylase: thiE (CSUIS_0658), CSUIS_0957.
(9) Thiamin monophosphate <=> Thiamin diphosphate. ATP + Thiamin monophosphate <=> ADP + Thiamin diphosphate (R00617, EC 2.7.4.16). Catalysed by thiamine-monophosphate kinase: thiL (CSUIS_1048).

[Methionine biosynthesis, aspartate => homoserine => methionine (module M00017, partly present)]
(1) L-Aspartate <=> 4-Phospho-L-aspartate. Reaction R00480 (lysC), as in step 1 of module M00016.
(2) 4-Phospho-L-aspartate <=> L-Aspartate 4-semialdehyde. Reaction R02291 (asd), as in step 2 of module M00016.
(3) L-Aspartate 4-semialdehyde <=> L-Homoserine. Reaction R01773 (hom), as in step 3 of module M00018. Alternatively: Reaction R01775 (hom), as in step 3 of module M00018.
(4) L-Homoserine <=> O-Succinyl-L-homoserine. Succinyl-CoA + L-Homoserine <=> CoA + O-Succinyl-L-homoserine (R01777, EC 2.3.1.46). Catalysed by homoserine O-acetyltransferase/O-succinyltransferase: metX (CSUIS_1159).
(5) O-Succinyl-L-homoserine <=> L-Cystathionine. Reaction R03260. No gene is listed for this step.
(6) From the product of step 3: L-Homoserine <=> O-Phospho-L-homoserine. Reaction R01771 (thrB), as in step 4 of module M00018.
(7) O-Phospho-L-homoserine <=> L-Cystathionine. Reaction R13363. No gene is listed for this step.
(8) L-Cystathionine <=> L-Homocysteine. Reaction R01286. No gene is listed for this step.
(9) L-Homocysteine <=> L-Methionine. 5-Methyltetrahydropteroyltri-L-glutamate + L-Homocysteine <=> Tetrahydropteroyltri-L-glutamate + L-Methionine (R04405, EC 2.1.1.14). Catalysed by 5-methyltetrahydropteroyltriglutamate--homocysteine methyltransferase: metE (CSUIS_0868).

[De novo pyrimidine biosynthesis, glutamine (+ PRPP) => UMP (module M00051, partly present)]
(1) L-Glutamine <=> Carbamoyl phosphate. 2 ATP + L-Glutamine + HCO3- + H2O <=> 2 ADP + Orthophosphate + L-Glutamate + Carbamoyl phosphate (R00575, EC 6.3.5.5). Catalysed by carbamoyl-phosphate synthase large subunit: carB (CSUIS_0228); carbamoyl-phosphate synthase small subunit: carA (CSUIS_0408).
(2) Carbamoyl phosphate <=> N-Carbamoyl-L-aspartate. Carbamoyl phosphate + L-Aspartate <=> Orthophosphate + N-Carbamoyl-L-aspartate (R01397, EC 2.1.3.2). Catalysed by aspartate carbamoyltransferase catalytic subunit: pyrB (CSUIS_0249).
(3) N-Carbamoyl-L-aspartate <=> (S)-Dihydroorotate. (S)-Dihydroorotate + H2O <=> N-Carbamoyl-L-aspartate (R01993, EC 3.5.2.3). Catalysed by dihydroorotase: pyrC2 (CSUIS_0248).
(4) (S)-Dihydroorotate <=> Orotate. (S)-Dihydroorotate + Quinone <=> Orotate + Hydroquinone (R01868, EC 1.3.5.2). Catalysed by dihydroorotate dehydrogenase: pyrD (CSUIS_0944).
(5) Orotate + 5-Phospho-alpha-D-ribose 1-diphosphate <=> Orotidine 5'-phosphate. Orotidine 5'-phosphate + Diphosphate <=> Orotate + 5-Phospho-alpha-D-ribose 1-diphosphate (R01870, EC 2.4.2.10). Catalysed by orotate phosphoribosyltransferase: pyrE (CSUIS_0148).
(6) Orotidine 5'-phosphate <=> UMP. Orotidine 5'-phosphate <=> UMP + CO2 (R00965, EC 4.1.1.23). Catalysed by orotidine-5'-phosphate decarboxylase: pyrF (CSUIS_0433).

[Pyrimidine deoxyribonucleotide biosynthesis, UDP => dTTP (module M00938, partly present)]
(1) UDP <=> dUDP. Reaction R02018 (nrdA, nrdB), as in step 7 of module M00053.
(2) dUDP <=> dUTP. Reaction R02331 (ndk), as in step 8 of module M00053.
(3) dUTP <=> dUMP. Reaction R02100. No gene is listed for this step.
(4) dUMP <=> dTMP. 5,10-Methylenetetrahydrofolate + dUMP + NADPH + H+ <=> Tetrahydrofolate + dTMP + NADP+ (R06613, EC 2.1.1.148). Catalysed by thymidylate synthase (FAD): thyX (CSUIS_1497).
(5) dTMP <=> dTDP. ATP + dTMP <=> ADP + dTDP (R02094, EC 2.7.4.9). Catalysed by dTMP kinase: tmk (CSUIS_0742).
(6) dTDP <=> dTTP. ATP + dTDP <=> ADP + dTTP (R02093, EC 2.7.4.6). Catalysed by nucleoside-diphosphate kinase: ndk.

[CMP-Pse5Ac7Ac biosynthesis, UDP-GlcNAc => CMP-Pse5Ac7Ac (module M01007, partly present)]
(1) UDP-N-acetyl-alpha-D-glucosamine <=> UDP-2-acetamido-2,6-dideoxy-beta-L-arabino-hexos-4-ulose. UDP-N-acetyl-alpha-D-glucosamine <=> UDP-2-acetamido-2,6-dideoxy-beta-L-arabino-hexos-4-ulose + H2O (R09697, EC 4.2.1.115). Catalysed by UDP-N-acetylglucosamine 4,6-dehydratase: pseB (CSUIS_1450).
(2) UDP-2-acetamido-2,6-dideoxy-beta-L-arabino-hexos-4-ulose <=> UDP-4-amino-4,6-dideoxy-N-acetyl-beta-L-altrosamine. UDP-4-amino-4,6-dideoxy-N-acetyl-beta-L-altrosamine + 2-Oxoglutarate <=> UDP-2-acetamido-2,6-dideoxy-beta-L-arabino-hexos-4-ulose + L-Glutamate (R09825, EC 2.6.1.92). Catalysed by UDP-4-amino-4,6-dideoxy-L-N-acetyl-beta-L-altrosamine transaminase: pseC (CSUIS_0257).
(3) UDP-4-amino-4,6-dideoxy-N-acetyl-beta-L-altrosamine <=> UDP-2,4-bis(acetamido)-2,4,6-trideoxy-beta-L-altropyranose. UDP-4-amino-4,6-dideoxy-N-acetyl-beta-L-altrosamine + Acetyl-CoA <=> UDP-2,4-bis(acetamido)-2,4,6-trideoxy-beta-L-altropyranose + CoA (R09842, EC 2.3.1.202). Catalysed by UDP-4-amino-4,6-dideoxy-N-acetyl-beta-L-altrosamine N-acetyltransferase: pseH (CSUIS_1216).
(4) UDP-2,4-bis(acetamido)-2,4,6-trideoxy-beta-L-altropyranose <=> 2,4-Bis(acetamido)-2,4,6-trideoxy-beta-L-altropyranose. Reaction R09834. No gene is listed for this step.
(5) 2,4-Bis(acetamido)-2,4,6-trideoxy-beta-L-altropyranose <=> Pseudaminic acid. 2,4-Bis(acetamido)-2,4,6-trideoxy-beta-L-altropyranose + Phosphoenolpyruvate + H2O <=> Pseudaminic acid + Orthophosphate (R09841, EC 2.5.1.97). Catalysed by pseudaminic acid synthase: pseI (CSUIS_1327).
(6) Pseudaminic acid <=> CMP-pseudaminic acid. Pseudaminic acid + CTP <=> CMP-pseudaminic acid + Diphosphate (R09843, EC 2.7.7.81). Catalysed by pseudaminic acid cytidylyltransferase: pseF (CSUIS_1322).

[Pantothenate biosynthesis, valine/L-aspartate => pantothenate (module M00119, partly present)]
(1) L-Valine <=> 3-Methyl-2-oxobutanoic acid. Reaction R01214 (ilvE), as in step 5 of module M00019.
(2) 3-Methyl-2-oxobutanoic acid <=> 2-Dehydropantoate. 5,10-Methylenetetrahydrofolate + 3-Methyl-2-oxobutanoic acid + H2O <=> Tetrahydrofolate + 2-Dehydropantoate (R01226, EC 2.1.2.11). Catalysed by 3-methyl-2-oxobutanoate hydroxymethyltransferase: panB (CSUIS_0569).
(3) 2-Dehydropantoate <=> (R)-Pantoate. Reaction R02472. No gene is listed for this step.
(4) New starting compound: L-Aspartate <=> beta-Alanine. L-Aspartate <=> beta-Alanine + CO2 (R00489, EC 4.1.1.11). Catalysed by aspartate 1-decarboxylase: panD (CSUIS_1591).
(5) (R)-Pantoate + beta-Alanine <=> Pantothenate. ATP + (R)-Pantoate + beta-Alanine <=> AMP + Diphosphate + Pantothenate (R02473, EC 6.3.2.1). Catalysed by pantoate--beta-alanine ligase: panC (CSUIS_1266).

[Pyridoxal phosphate biosynthesis, erythrose-4P => pyridoxal-P (module M00124, partly present)]
(1) D-Erythrose 4-phosphate <=> 4-Phospho-D-erythronate. Reaction R01825. No gene is listed for this step.
(2) 4-Phospho-D-erythronate <=> 2-Oxo-3-hydroxy-4-phosphobutanoate. Reaction R04210. No gene is listed for this step.
(3) 2-Oxo-3-hydroxy-4-phosphobutanoate <=> O-Phospho-4-hydroxy-L-threonine. O-Phospho-4-hydroxy-L-threonine + 2-Oxoglutarate <=> 2-Oxo-3-hydroxy-4-phosphobutanoate + L-Glutamate (R05085, EC 2.6.1.52). Catalysed by phosphoserine aminotransferase: serC.
(4) O-Phospho-4-hydroxy-L-threonine <=> 2-Amino-3-oxo-4-phosphonooxybutyrate. O-Phospho-4-hydroxy-L-threonine + NAD+ <=> 2-Amino-3-oxo-4-phosphonooxybutyrate + NADH + H+ (R05681, EC 1.1.1.262). Catalysed by 4-hydroxythreonine-4-phosphate dehydrogenase: pdxA (CSUIS_1109).
(5) 2-Amino-3-oxo-4-phosphonooxybutyrate <=> 3-Amino-2-oxopropyl phosphate. 2-Amino-3-oxo-4-phosphonooxybutyrate <=> 3-Amino-2-oxopropyl phosphate + CO2 (R07406, EC 1.1.1.262). Catalysed by 4-hydroxythreonine-4-phosphate dehydrogenase: pdxA.
